Threonine and Lysine Metabolism in Gordonibacter massiliensis Marseille P2775
Subsystem of EMBL GEMs Gordonibacter massiliensis Marseille P2775, a genome-scale metabolic model of Gordonibacter massiliensis Marseille P2775. It holds 13 reactions and 15 genes.
The model file names no subsystems; reactions are grouped by the subsystem or pathway that their identifiers have in BiGG, VMH, KEGG or MetaCyc, so a group may be only a fragment of its pathway.

reaction | equation | compartment | EC | gene rule | PMID
ASPK: Aspartate kinase | L-Aspartate + ATP <=> 4-Phospho-L-aspartate + ADP | cytosol | 2.7.2.4 | WP_080144505.1 | -
ASAD: Aspartate-semialdehyde dehydrogenase | L-Aspartate 4-semialdehyde + Nicotinamide adenine dinucleotide phosphate + Phosphate <=> 4-Phospho-L-aspartate + H+ + Nicotinamide adenine dinucleotide phosphate - reduced | cytosol | 1.2.1.11 | WP_080145295.1 | -
ATHRDHr: L-allo-threonine dehydrogenase | L-Allo-threonine + Nicotinamide adenine dinucleotide phosphate <=> L-2-Amino-3-oxobutanoate + H+ + Nicotinamide adenine dinucleotide phosphate - reduced | cytosol | 1.1.1.381 | - | -
HSDy: Homoserine dehydrogenase (NADPH) | L-Homoserine + Nicotinamide adenine dinucleotide phosphate <=> L-Aspartate 4-semialdehyde + H+ + Nicotinamide adenine dinucleotide phosphate - reduced | cytosol | 1.1.1.3 | WP_080144281.1 | -
DHDPS: Dihydrodipicolinate synthase | L-Aspartate 4-semialdehyde + Pyruvate => 2,3-Dihydrodipicolinate + H+ + 2 H2O | cytosol | - | WP_080142482.1 or WP_080143083.1 | -
DHDPRy: Dihydrodipicolinate reductase (NADPH) | 2,3-Dihydrodipicolinate + H+ + Nicotinamide adenine dinucleotide phosphate - reduced => Nicotinamide adenine dinucleotide phosphate + 2,3,4,5-Tetrahydrodipicolinate | cytosol | 1.3.1.26 | WP_080143084.1 or WP_080143890.1 | -
THDPS: Tetrahydrodipicolinate succinylase | H2O + Succinyl-CoA + 2,3,4,5-Tetrahydrodipicolinate => Coenzyme A + N-Succinyl-2-L-amino-6-oxoheptanedioate | cytosol | 2.3.1.117 | WP_080143673.1 | -
SDPTA: Succinyldiaminopimelate transaminase | 2-Oxoglutarate + N-Succinyl-LL-2,6-diaminoheptanedioate <=> L-Glutamate + N-Succinyl-2-L-amino-6-oxoheptanedioate | cytosol | 2.6.1.17 | WP_080143071.1 | -
HSK: Homoserine kinase | ATP + L-Homoserine => ADP + H+ + O-Phospho-L-homoserine | cytosol | 2.7.1.39 | - | -
THRS: Threonine synthase | H2O + O-Phospho-L-homoserine => Phosphate + L-Threonine | cytosol | 4.2.3.1 | WP_080144425.1 | -
SDPDS: Succinyl-diaminopimelate desuccinylase | H2O + N-Succinyl-LL-2,6-diaminoheptanedioate => LL-2,6-Diaminoheptanedioate + Succinate | cytosol | 3.5.1.18 | WP_080142171.1 or WP_080144029.1 | -
DAPE: Diaminopimelate epimerase | LL-2,6-Diaminoheptanedioate <=> Meso-2,6-Diaminoheptanedioate | cytosol | 5.1.1.7 | WP_080145163.1 | -
DAPDC: Diaminopimelate decarboxylase | Meso-2,6-Diaminoheptanedioate + H+ => CO2 + L-Lysine | cytosol | 4.1.1.20 | WP_080143473.1 or WP_080144280.1 | -

Genes: WP_080145295.1, WP_080144505.1, WP_080143473.1, WP_080144280.1, WP_080145163.1, WP_080143084.1, WP_080143890.1, WP_080142482.1, WP_080143083.1, WP_080144281.1, WP_080142171.1, WP_080144029.1, WP_080143071.1, WP_080143673.1, WP_080144425.1